One subsystem of 1262748.0 (lanl/friendlyNets), a genome-scale metabolic model of Bacteroides sp. CAG:709: 10 reactions and 7 genes.
The model file names no subsystems; reactions are grouped by the subsystem or pathway that their identifiers have in BiGG, VMH, KEGG or MetaCyc, so a group may be only a fragment of its pathway.

1. UDP-glucose:NAD+ 6-oxidoreductase, EC 1.1.1.22
   2 NAD + UDP-glucose + H2O <-> 2 NADH + UDPglucuronate + 3 H+  (cytosol)
   Genes: CDA95901.1

2. ATP:D-ribulose 5-phosphotransferase, EC 2.7.1.16, 2.7.1.47
   D-Ribulose + ATP -> D-Ribulose5-phosphate + ADP + H+  (cytosol)
   Genes: CDA95687.1

3. D-Galacturonate aldose-ketose-isomerase, EC 5.3.1.12
   D-Galacturonate <-> D-Tagaturonate  (cytosol)
   Genes: CDA94048.1

4. D-Galacturonate aldose-ketose-isomerase, EC 5.3.1.12
   galacturonate <-> D-Tagaturonate  (cytosol)
   Genes: CDA94048.1

5. ATP:L-ribulose 5-phosphotransferase, EC 2.7.1.16
   L-Ribulose + ATP -> L-ribulose-5-phosphate + ADP + H+  (cytosol)
   Genes: CDA95687.1

6. ATP:L-xylulose 1-phosphotransferase, EC 2.7.1.5
   L-Lyxulose + ATP -> L-Xylulose 1-phosphate + ADP + H+  (cytosol)
   Genes: CDA96827.1

7. D-Mannonate:NAD+ 5-oxidoreductase, EC 1.1.1.57
   D-Mannonate + NAD <-> D-Fructuronate + NADH + H+  (cytosol)
   Genes: CDA94054.1

8. D-glucuronate aldose-ketose-isomerase, EC 5.3.1.12
   Glucuronate <-> D-Fructuronate  (cytosol)
   Genes: CDA94048.1

9. D-mannonate hydro-lyase, EC 4.2.1.8
   D-Mannonate -> H2O + 2-keto-3-deoxygluconate  (cytosol)
   Genes: CDA94053.1

10. L-lyxose aldose-ketose-isomerase, EC 5.3.1.-
   L-Lyxulose <-> L-Lyxose  (cytosol)
   Genes: CDA96828.1

Subsystem: Pentose and glucuronate interconversions